streptorubin B biosynthesis in an organism or community that the file does not name
Subsystem of GCA_900447045.1 (dienerlab/2026_strain_course), a genome-scale metabolic model of an organism or community that the file does not name. It holds 77 reactions and 5 genes.

1. Dodecanoyl-[acyl-carrier protein]:malonyl-CoA C-acyltransferase(decarboxylating, oxoacyl- and enoyl-reducing) (rxn05324_c0), EC 1.3.1.9
   H+ + NADH + (2E)-Dodecenoyl-[acp] → NAD + Dodecanoyl-ACP  (cytosol)
   Genes: UAWH01000016_1_194
   KEGG R04724; MetaNetX MNXR109080

2. dodecanoyl-[acyl-carrier-protein]:malonyl-[acyl-carrier-protein] C-acyltransferase (decarboxylating) (rxn05345_c0), EC 2.3.1.179, 2.3.1.41
   H+ + Dodecanoyl-ACP + Malonyl-acyl-carrierprotein- → CO2 + 3-oxotetradecanoyl-acp + ACP  (cytosol)
   Genes: UAWH01000016_1_191 or UAWH01000016_1_192 or UAWH01000016_1_196
   KEGG R04726; MetaNetX MNXR109082

3. (3R)-3-Hydroxytetradecanoyl-[acyl-carrier-protein]:NADP+ oxidoreductase (rxn05342_c0), EC 1.1.1.100
   NADP + HMA ⇌ H+ + NADPH + 3-oxotetradecanoyl-acp  (cytosol)
   Genes: UAWH01000016_1_192
   KEGG R04566; MetaNetX MNXR94944

4. acetyl-CoA:[acyl-carrier-protein] S-acetyltransferase (rxn05349_c0), EC 2.3.1.180
   Acetyl-CoA + ACP ⇌ CoA + Acetyl-ACP  (cytosol)
   Genes: UAWH01000016_1_192 or UAWH01000016_1_196
   KEGG R01624; MetaNetX MNXR95376

5. Acyl-[acyl-carrier-protein]:malonyl-[acyl-carrier-protein] C-acyltransferase (decarboxylating) (rxn05347_c0), EC 2.3.1.179, 2.3.1.41
   H+ + Malonyl-acyl-carrierprotein- + Acetyl-ACP → CO2 + Acetoacetyl-ACP + ACP  (cytosol)
   Genes: UAWH01000016_1_191 or UAWH01000016_1_192 or UAWH01000016_1_196
   KEGG R04355; MetaNetX MNXR100912

6. (3R)-3-Hydroxybutanoyl-[acyl-carrier protein]:NADP+ oxidoreductase (rxn05339_c0), EC 1.1.1.100
   NADP + (R)-3-Hydroxybutanoyl-[acyl-carrier protein] ⇌ H+ + NADPH + Acetoacetyl-ACP  (cytosol)
   Genes: UAWH01000016_1_192
   KEGG R04533; MetaNetX MNXR94951

7. (3R)-3-Hydroxybutanoyl-[acyl-carrier-protein] hydro-lyase (rxn05329_c0), EC 4.2.1.59
   (R)-3-Hydroxybutanoyl-[acyl-carrier protein] → H2O + But-2-enoyl-[acyl-carrier protein]  (cytosol)
   Genes: UAWH01000016_1_189
   KEGG R04428; MetaNetX MNXR94886

8. Butyryl-[acyl-carrier protein]:malonyl-CoA C-acyltransferase(decarboxylating, oxoacyl- and enoyl-reducing) (rxn05322_c0), EC 1.3.1.9
   H+ + NADH + But-2-enoyl-[acyl-carrier protein] → NAD + Butyryl-ACP  (cytosol)
   Genes: UAWH01000016_1_194
   KEGG R04429; MetaNetX MNXR108883

9. butyryl-[acyl-carrier protein]:malonyl-[acyl-carrier-protein] C-acyltransferase (decarboxylating) (rxn05346_c0), EC 2.3.1.179, 2.3.1.41
   H+ + Butyryl-ACP + Malonyl-acyl-carrierprotein- → CO2 + 3-Oxohexanoyl-[acp] + ACP  (cytosol)
   Genes: UAWH01000016_1_191 or UAWH01000016_1_192 or UAWH01000016_1_196
   KEGG R04952; MetaNetX MNXR109245

10. (3R)-3-Hydroxyhexanoyl-[acyl-carrier-protein]:NADP+ oxidoreductase (rxn05337_c0), EC 1.1.1.100
   NADP + D-3-Hydroxyhexanoyl-[acp] ⇌ H+ + NADPH + 3-Oxohexanoyl-[acp]  (cytosol)
   Genes: UAWH01000016_1_192
   KEGG R04953; MetaNetX MNXR94952

11. 3-hydroxyacyl-[acyl-carrier-protein] dehydratase (n-C4:0) (rxn07981_c0), EC 4.2.1.59
   (R)-3-Hydroxyacyl-[acyl-carrier protein] ⇌ H2O + But-2-enoyl-[acyl-carrier protein]  (cytosol)
   Genes: UAWH01000016_1_189

12. (3R)-3-Hydroxybutanoyl-[acyl-carrier-protein] hydro-lyase (rxn05330_c0), EC 4.2.1.59
   D-3-Hydroxyhexanoyl-[acp] ⇌ H2O + (2E)-Hexenoyl-[acp]  (cytosol)
   Genes: UAWH01000016_1_189 or UAWH01000016_1_192
   KEGG R04954; MetaNetX MNXR94887

13. Hexanoyl-[acyl-carrier protein]:malonyl-CoA C-acyltransferase(decarboxylating, oxoacyl- and enoyl-reducing) (rxn05326_c0), EC 1.3.1.9
   H+ + NADH + (2E)-Hexenoyl-[acp] → NAD + Hexanoyl-ACP  (cytosol)
   Genes: UAWH01000016_1_194
   KEGG R04955; MetaNetX MNXR109246

14. hexanoyl-[acyl-carrier protein]:malonyl-[acyl-carrier-protein] C-acyltransferase (decarboxylating) (rxn05350_c0), EC 2.3.1.179, 2.3.1.41
   H+ + Hexanoyl-ACP + Malonyl-acyl-carrierprotein- → CO2 + 3-oxooctanoyl-acp + ACP  (cytosol)
   Genes: UAWH01000016_1_191 or UAWH01000016_1_192 or UAWH01000016_1_196
   KEGG R04957; MetaNetX MNXR109248

15. (3R)-3-Hydroxyoctanoyl-[acyl-carrier-protein]:NADP+ oxidoreductase (rxn05341_c0), EC 1.1.1.100
   NADP + (R)-3-Hydroxyoctanoyl-[acyl-carrier protein] ⇌ H+ + NADPH + 3-oxooctanoyl-acp  (cytosol)
   Genes: UAWH01000016_1_192
   KEGG R04536; MetaNetX MNXR94953

16. (3R)-3-Hydroxypalmitoyl-[acyl-carrier-protein] hydro-lyase (rxn05332_c0), EC 4.2.1.59
   R-3-hydroxypalmitoyl-acyl-carrierprotein- ⇌ H2O + (2E)-Hexadecenoyl-[acp]  (cytosol)
   Genes: UAWH01000016_1_189 or UAWH01000016_1_192
   KEGG R04544; MetaNetX MNXR94881

17. Hexadecanoyl-[acyl-carrier protein]:malonyl-CoA C-acyltransferase(decarboxylating, oxoacyl- and enoyl-reducing) (rxn05328_c0), EC 1.3.1.9
   H+ + NADH + (2E)-Hexadecenoyl-[acp] → NAD + hexadecanoyl-acp  (cytosol)
   Genes: UAWH01000016_1_194
   KEGG R04969; MetaNetX MNXR109258

18. trans hexadecenoyl-[acp] reductase (rxn08392_c0), EC 1.3.1.9
   H+ + NADH + (2E)-Hexadecenoyl-[acp] → NAD + Palmitoyl-ACP  (cytosol)
   Genes: UAWH01000016_1_194

19. 3-oxoacyl-[acyl-carrier-protein] synthase (n-C18:0) (rxn08001_c0), EC 2.3.1.179, 2.3.1.41
   H+ + Malonyl-acyl-carrierprotein- + Palmitoyl-ACP → CO2 + ACP + 3-Oxooctadecanoyl-[acyl-carrier protein]  (cytosol)
   Genes: UAWH01000016_1_191

20. 3-oxoacyl-[acyl-carrier-protein] reductase (n-C18:0) (rxn07992_c0), EC 1.1.1.100
   H+ + NADPH + 3-Oxooctadecanoyl-[acyl-carrier protein] ⇌ NADP + R-3-Hydroxyoctadecanoyl-acyl-carrierprotein-  (cytosol)
   Genes: UAWH01000016_1_192

21. 3-hydroxyacyl-[acyl-carrier-protein] dehydratase (n-C18:0) (rxn07979_c0), EC 4.2.1.59
   R-3-Hydroxyoctadecanoyl-acyl-carrierprotein- → H2O + trans-octadec-2-enoyl-[acyl-carrier protein]  (cytosol)
   Genes: UAWH01000016_1_189
   KEGG R07764; MetaNetX MNXR94883

22. (3R)-3-Hydroxybutanoyl-[acyl-carrier-protein] hydro-lyase (rxn05334_c0), EC 4.2.1.59
   (R)-3-Hydroxyoctanoyl-[acyl-carrier protein] → H2O + (2E)-Octenoyl-[acp]  (cytosol)
   Genes: UAWH01000016_1_189 or UAWH01000016_1_192
   KEGG R04537; MetaNetX MNXR94888

23. Octanoyl-[acyl-carrier protein]:malonyl-CoA C-acyltransferase(decarboxylating, oxoacyl- and enoyl-reducing) (rxn05325_c0), EC 1.3.1.9
   H+ + NADH + (2E)-Octenoyl-[acp] → NAD + Octanoyl-ACP  (cytosol)
   Genes: UAWH01000016_1_194
   KEGG R04958; MetaNetX MNXR109249

24. Octanoyl-[acyl-carrier protein]:malonyl-[acyl-carrier-protein] C-acyltransferase (decarboxylating) (rxn05343_c0), EC 2.3.1.179, 2.3.1.41
   H+ + Octanoyl-ACP + Malonyl-acyl-carrierprotein- → CO2 + 3-oxodecanoyl-acp + ACP  (cytosol)
   Genes: UAWH01000016_1_191 or UAWH01000016_1_192 or UAWH01000016_1_196
   KEGG R04960; MetaNetX MNXR109251

25. (3R)-3-Hydroxydecanoyl-[acyl-carrier-protein]:NADP+ oxidoreductase (rxn05338_c0), EC 1.1.1.100
   H+ + NADPH + 3-oxodecanoyl-acp → NADP + (R)-3-Hydroxydecanoyl-[acyl-carrier protein]  (cytosol)
   Genes: UAWH01000016_1_192
   KEGG R04534; MetaNetX MNXR94941

26. (3R)-3-Hydroxybutanoyl-[acyl-carrier-protein] hydro-lyase (rxn05333_c0), EC 4.2.1.59
   (R)-3-Hydroxydecanoyl-[acyl-carrier protein] ⇌ H2O + (2E)-Decenoyl-[acp]  (cytosol)
   Genes: UAWH01000016_1_189 or UAWH01000016_1_192
   KEGG R04535; MetaNetX MNXR94876

27. Decanoyl-[acyl-carrier protein]:malonyl-CoA C-acyltransferase(decarboxylating, oxoacyl- and enoyl-reducing) (rxn05327_c0), EC 1.3.1.9
   H+ + NADH + (2E)-Decenoyl-[acp] → NAD + Decanoyl-ACP  (cytosol)
   Genes: UAWH01000016_1_194
   KEGG R04961; MetaNetX MNXR109252

28. Decanoyl-[acyl-carrier protein]:malonyl-[acyl-carrier-protein] C-acyltransferase (decarboxylating) (rxn05348_c0), EC 2.3.1.179, 2.3.1.41
   H+ + Decanoyl-ACP + Malonyl-acyl-carrierprotein- → CO2 + 3-oxododecanoyl-acp + ACP  (cytosol)
   Genes: UAWH01000016_1_191 or UAWH01000016_1_192 or UAWH01000016_1_196
   KEGG R04963; MetaNetX MNXR109254

29. (3R)-3-Hydroxydodecanoyl-[acyl-carrier-protein]:NADP+ oxidoreductase (rxn05340_c0), EC 1.1.1.100
   NADP + D-3-Hydroxydodecanoyl-[acp] ⇌ H+ + NADPH + 3-oxododecanoyl-acp  (cytosol)
   Genes: UAWH01000016_1_192
   KEGG R04964; MetaNetX MNXR94942

30. (3R)-3-Hydroxypalmitoyl-[acyl-carrier-protein] hydro-lyase (rxn05335_c0), EC 4.2.1.59
   HMA ⇌ H2O + (2E)-Tetradecenoyl-[acp]  (cytosol)
   Genes: UAWH01000016_1_189 or UAWH01000016_1_192
   KEGG R04568; MetaNetX MNXR94879

31. Tetradecanoyl-[acyl-carrier protein]:malonyl-CoA C-acyltransferase(decarboxylating, oxoacyl- and enoyl-reducing) (rxn05323_c0), EC 1.3.1.9
   H+ + NADH + (2E)-Tetradecenoyl-[acp] → NAD + Myristoyl-ACP  (cytosol)
   Genes: UAWH01000016_1_194
   KEGG R04966; MetaNetX MNXR109255

32. Tetradecanoyl-[acyl-carrier protein]:malonyl-[acyl-carrier-protein] C-acyltransferase (decarboxylating) (rxn05344_c0), EC 2.3.1.179, 2.3.1.41
   H+ + Myristoyl-ACP + Malonyl-acyl-carrierprotein- → CO2 + 3-oxohexadecanoyl-acp + ACP  (cytosol)
   Genes: UAWH01000016_1_191 or UAWH01000016_1_192 or UAWH01000016_1_196
   KEGG R04968; MetaNetX MNXR109257

33. (3R)-3-Hydroxypalmitoyl-[acyl-carrier-protein]:NADP+ oxidoreductase (rxn05336_c0), EC 1.1.1.100
   NADP + R-3-hydroxypalmitoyl-acyl-carrierprotein- ⇌ H+ + NADPH + 3-oxohexadecanoyl-acp  (cytosol)
   Genes: UAWH01000016_1_192
   KEGG R04543; MetaNetX MNXR94946

34. 4-methyl-3-oxo-hexanoyl-ACP:NADP+ oxidoreductase (rxn05360_c0), EC 1.1.1.100
   H+ + NADPH + 4-methyl-3-oxo-hexanoyl-ACP ⇌ NADP + 4-methyl-3-hydroxy-hexanoyl-ACP  (cytosol)
   Genes: UAWH01000016_1_192

35. 6-methyl-3-oxo-octanoyl-ACP:NADP+ oxidoreductase (rxn05364_c0), EC 1.1.1.100
   H+ + NADPH + 6-methyl-3-oxo-octanoyl-ACP ⇌ NADP + 6-methyl-3-hydroxy-octanoyl-ACP  (cytosol)
   Genes: UAWH01000016_1_192

36. 8-methyl-3-oxo-decanoyl-ACP:NADP+ oxidoreductase (rxn05368_c0), EC 1.1.1.100
   H+ + NADPH + 8-methyl-3-oxo-decanoyl-ACP ⇌ NADP + 8-methyl-3-hydroxy-decanoyl-ACP  (cytosol)
   Genes: UAWH01000016_1_192

37. 10-methyl-3-oxo-dodecanoyl-ACP:NADP+ oxidoreductase (rxn05372_c0), EC 1.1.1.100
   H+ + NADPH + 10-methyl-3-oxo-dodecanoyl-ACP ⇌ NADP + 10-methyl-3-hydroxy-dodecanoyl-ACP  (cytosol)
   Genes: UAWH01000016_1_192

38. 12-methyl-3-oxo-tetra-decanoyl-ACP:NADP+ oxidoreductase (rxn05376_c0), EC 1.1.1.100
   H+ + NADPH + 12-methyl-3-oxo-tetra-decanoyl-ACP ⇌ NADP + 12-methyl-3-hydroxy-tetra-decanoyl-ACP  (cytosol)
   Genes: UAWH01000016_1_192

39. 14-methyl-3-oxo-hexa-decanoyl-ACP:NADP+ oxidoreductase (rxn05380_c0), EC 1.1.1.100
   H+ + NADPH + 14-methyl-3-oxo-hexa-decanoyl-ACP ⇌ NADP + 14-methyl-3-hydroxy-hexa-decanoyl-ACP  (cytosol)
   Genes: UAWH01000016_1_192

40. 5-methyl-3-oxo-hexanoyl-ACP:NADP+ oxidoreductase (rxn05385_c0), EC 1.1.1.100
   H+ + NADPH + 5-methyl-3-oxo-hexanoyl-ACP ⇌ NADP + 5-methyl-3-hydroxy-hexanoyl-ACP  (cytosol)
   Genes: UAWH01000016_1_192

41. 7-methyl-3-oxo-octanoyl-ACP:NADP+ oxidoreductase (rxn05389_c0), EC 1.1.1.100
   H+ + NADPH + 7-methyl-3-oxo-octanoyl-ACP ⇌ NADP + 7-methyl-3-hydroxy-octanoyl-ACP  (cytosol)
   Genes: UAWH01000016_1_192

42. 9-methyl-3-oxo-decanoyl-ACP:NADP+ oxidoreductase (rxn05393_c0), EC 1.1.1.100
   H+ + NADPH + 9-methyl-3-oxo-decanoyl-ACP ⇌ NADP + 9-methyl-3-hydroxy-decanoyl-ACP  (cytosol)
   Genes: UAWH01000016_1_192

43. 11-methyl-3-oxo-dodecanoyl-ACP:NADP+ oxidoreductase (rxn05397_c0), EC 1.1.1.100
   H+ + NADPH + 11-methyl-3-oxo-dodecanoyl-ACP ⇌ NADP + 11-methyl-3-hydroxy-dodecanoyl-ACP  (cytosol)
   Genes: UAWH01000016_1_192

44. 13-methyl-3-oxo-tetra-decanoyl-ACP:NADP+ oxidoreductase (rxn05401_c0), EC 1.1.1.100
   H+ + NADPH + 13-methyl-3-oxo-tetra-decanoyl-ACP ⇌ NADP + 13-methyl-3-hydroxy-tetra-decanoyl-ACP  (cytosol)
   Genes: UAWH01000016_1_192

45. 15-methyl-3-oxo-hexa-decanoyl-ACP:NADP+ oxidoreductase (rxn05405_c0), EC 1.1.1.100
   H+ + NADPH + 15-methyl-3-oxo-hexa-decanoyl-ACP ⇌ NADP + 15-methyl-3-hydroxy-hexa-decanoyl-ACP  (cytosol)
   Genes: UAWH01000016_1_192

46. 4-methyl-3-oxo-pentanoyl-ACP:NADP+ oxidoreductase (rxn05410_c0), EC 1.1.1.100
   H+ + NADPH + 4-methyl-3-oxo-pentanoyl-ACP ⇌ NADP + 4-methyl-3-hydroxy-pentanoyl-ACP  (cytosol)
   Genes: UAWH01000016_1_192

47. 6-methyl-3-oxo-heptanoyl-ACP:NADP+ oxidoreductase (rxn05414_c0), EC 1.1.1.100
   H+ + NADPH + 6-methyl-3-oxo-heptanoyl-ACP ⇌ NADP + 6-methyl-3-hydroxy-heptanoyl-ACP  (cytosol)
   Genes: UAWH01000016_1_192

48. 8-methyl-3-oxo-nonanoyl-ACP:NADP+ oxidoreductase (rxn05418_c0), EC 1.1.1.100
   H+ + NADPH + 8-methyl-3-oxo-nonanoyl-ACP ⇌ NADP + 8-methyl-3-hydroxy-nonanoyl-ACP  (cytosol)
   Genes: UAWH01000016_1_192

49. 10-methyl-3-oxo-undecanoyl-ACP:NADP+ oxidoreductase (rxn05422_c0), EC 1.1.1.100
   H+ + NADPH + 10-methyl-3-oxo-undecanoyl-ACP ⇌ NADP + 10-methyl-3-hydroxy-undecanoyl-ACP  (cytosol)
   Genes: UAWH01000016_1_192

50. 12-methyl-3-oxo-tridecanoyl-ACP:NADP+ oxidoreductase (rxn05426_c0), EC 1.1.1.100
   H+ + NADPH + 12-methyl-3-oxo-tridecanoyl-ACP ⇌ NADP + 12-methyl-3-hydroxy-tridecanoyl-ACP  (cytosol)
   Genes: UAWH01000016_1_192

51. 14-methyl-3-oxo-pentadecanoyl-ACP:NADP+ oxidoreductase (rxn05430_c0), EC 1.1.1.100
   H+ + NADPH + 14-methyl-3-oxo-pentadecanoyl-ACP ⇌ NADP + 14-methyl-3-hydroxy-pentadecanoyl-ACP  (cytosol)
   Genes: UAWH01000016_1_192

52. 3-Hydroxyoctodecanoyl-ACP:NADP+ oxidoreductase (rxn05461_c0), EC 1.1.1.100
   H+ + NADPH + 3-Oxooctodecanoyl-ACP ⇌ NADP + 3-Hydroxyoctodecanoyl-ACP  (cytosol)
   Genes: UAWH01000016_1_192

53. acyl-[acyl-carrier-protein]:NAD+ oxidoreductase (rxn05994_c0), EC 1.3.1.9
   H+ + NADH + trans-2,3-Dehydroacyl-[acyl-carrier protein] → NAD + Acyl-[acyl-carrier protein]  (cytosol)
   Genes: UAWH01000016_1_194
   KEGG R01403; MetaNetX MNXR106970

54. (3R)-3-Hydroxypalmitoyl-[acyl-carrier protein] hydro-lyase (rxn06698_c0), EC 4.2.1.59
   R-3-hydroxypalmitoyl-acyl-carrierprotein- ⇌ H2O + 2-Hexadecenoyl-[acyl-carrier protein]  (cytosol)
   Genes: UAWH01000016_1_189

55. rxn07579 (rxn07579_c0), EC 1.3.1.9
   H+ + NADH + (2E)-Octadecenoyl-[acp] → NAD + Stearoyl-[acyl-carrier protein]  (cytosol)
   Genes: UAWH01000016_1_194
   KEGG R07765; MetaNetX MNXR111353

56. 3-oxoacyl-[acyl-carrier-protein] synthase (n-C12:1) (rxn07997_c0), EC 2.3.1.179, 2.3.1.41
   H+ + Malonyl-acyl-carrierprotein- + cis-dec-3-enoyl-[acyl-carrier protein] → CO2 + ACP + 3-oxo-cis-dodec-5-enoyl-[acyl-carrier protein]  (cytosol)
   Genes: UAWH01000016_1_191

57. 3-oxoacyl-[acyl-carrier-protein] reductase (n-C12:1) (rxn07987_c0), EC 1.1.1.100
   H+ + NADPH + 3-oxo-cis-dodec-5-enoyl-[acyl-carrier protein] ⇌ NADP + (R)-3-hydroxy-cis-dodec-5-enoyl-[acyl-carrier protein]  (cytosol)
   Genes: UAWH01000016_1_192

58. 3-hydroxyacyl-[acyl-carrier-protein] dehydratase (n-C12:1) (rxn07976_c0), EC 4.2.1.59
   (R)-3-hydroxy-cis-dodec-5-enoyl-[acyl-carrier protein] → H2O + trans-3-cis-5-dodecenoyl-[acyl-carrier protein]  (cytosol)
   Genes: UAWH01000016_1_189

59. enoyl-[acyl-carrier-protein] reductase (NADH) (n-C12:1) (rxn08386_c0), EC 1.3.1.9
   H+ + NADH + trans-3-cis-5-dodecenoyl-[acyl-carrier protein] ⇌ NAD + cis-dodec-5-enoyl-[acyl-carrier protein]  (cytosol)
   Genes: UAWH01000016_1_194

60. 3-oxoacyl-[acyl-carrier-protein] synthase (n-C14:1) (rxn07998_c0), EC 2.3.1.179, 2.3.1.41
   H+ + Malonyl-acyl-carrierprotein- + cis-dodec-5-enoyl-[acyl-carrier protein] → CO2 + ACP + 3-oxo-cis-myristol-7-eoyl-[acyl-carrier protein]  (cytosol)
   Genes: UAWH01000016_1_191

61. 3-oxoacyl-[acyl-carrier-protein] reductase (n-C14:1) (rxn07989_c0), EC 1.1.1.100
   H+ + NADPH + 3-oxo-cis-myristol-7-eoyl-[acyl-carrier protein] ⇌ NADP + (R)-3-hydroxy-cis-myristol-7-eoyl-[acyl-carrier protein]  (cytosol)
   Genes: UAWH01000016_1_192

62. 3-hydroxyacyl-[acyl-carrier-protein] dehydratase (n-C14:1) (rxn07977_c0), EC 4.2.1.59
   (R)-3-hydroxy-cis-myristol-7-eoyl-[acyl-carrier protein] → H2O + trans-3-cis-7-myristoleoyl-[acyl-carrier protein]  (cytosol)
   Genes: UAWH01000016_1_189

63. enoyl-[acyl-carrier-protein] reductase (NADH) (n-C14:1) (rxn08390_c0), EC 1.3.1.9
   H+ + NADH + trans-3-cis-7-myristoleoyl-[acyl-carrier protein] ⇌ NAD + Tetradecenoyl-ACP  (cytosol)
   Genes: UAWH01000016_1_194

64. 3-oxoacyl-[acyl-carrier-protein] synthase (n-C16:1) (rxn08000_c0), EC 2.3.1.179, 2.3.1.41
   H+ + Malonyl-acyl-carrierprotein- + Tetradecenoyl-ACP → CO2 + ACP + 3-oxo-cis-palm-9-eoyl-[acyl-carrier protein]  (cytosol)
   Genes: UAWH01000016_1_191

65. 3-oxoacyl-[acyl-carrier-protein] reductase (n-C16:1) (rxn07991_c0), EC 1.1.1.100
   H+ + NADPH + 3-oxo-cis-palm-9-eoyl-[acyl-carrier protein] ⇌ NADP + (R)-3-hydroxy-cis-palm-9-eoyl-[acyl-carrier protein]  (cytosol)
   Genes: UAWH01000016_1_192

66. 3-hydroxyacyl-[acyl-carrier-protein] dehydratase (n-C16:1) (rxn07978_c0), EC 4.2.1.59
   (R)-3-hydroxy-cis-palm-9-eoyl-[acyl-carrier protein] → H2O + trans-3-cis-9-palmitoleoyl-[acyl-carrier protein]  (cytosol)
   Genes: UAWH01000016_1_189

67. enoyl-[acyl-carrier-protein] reductase (NADH) (n-C16:1) (rxn08394_c0), EC 1.3.1.9
   H+ + NADH + trans-3-cis-9-palmitoleoyl-[acyl-carrier protein] ⇌ NAD + Hexadecenoyl-ACP  (cytosol)
   Genes: UAWH01000016_1_194

68. 3-oxoacyl-[acyl-carrier-protein] synthase (n-C18:1) (rxn08002_c0), EC 2.3.1.179, 2.3.1.41
   H+ + Malonyl-acyl-carrierprotein- + Hexadecenoyl-ACP → CO2 + ACP + 3-oxo-cis-vacc-11-enoyl-[acyl-carrier protein]  (cytosol)
   Genes: UAWH01000016_1_191

69. 3-oxoacyl-[acyl-carrier-protein] reductase (n-C18:1) (rxn07993_c0), EC 1.1.1.100
   H+ + NADPH + 3-oxo-cis-vacc-11-enoyl-[acyl-carrier protein] ⇌ NADP + (R)-3-hydroxy-cis-vacc-11-enoyl-[acyl-carrier protein]  (cytosol)
   Genes: UAWH01000016_1_192

70. 3-hydroxyacyl-[acyl-carrier-protein] dehydratase (n-C18:1) (rxn07980_c0), EC 4.2.1.59
   (R)-3-hydroxy-cis-vacc-11-enoyl-[acyl-carrier protein] → H2O + trans-3-cis-11-vacceoyl-[acyl-carrier protein]  (cytosol)
   Genes: UAWH01000016_1_189

71. enoyl-[acyl-carrier-protein] reductase (NADH) (n-C18:1) (rxn08398_c0), EC 1.3.1.9
   H+ + NADH + trans-3-cis-11-vacceoyl-[acyl-carrier protein] ⇌ NAD + Octadecenoyl-ACP  (cytosol)
   Genes: UAWH01000016_1_194

72. beta-ketoacyl-ACP synthase (2) (rxn08766_c0), EC 2.3.1.180
   H+ + Acetyl-CoA + Malonyl-acyl-carrierprotein- → CO2 + CoA + Acetoacetyl-ACP  (cytosol)
   Genes: UAWH01000016_1_196
   KEGG R10707; MetaNetX MNXR100913

73. b-ketoacyl synthetase (Iso-C14:0) (rxn13667_c0), EC 2.3.1.179, 2.3.1.41
   12 H+ + 8 NADPH + 4 Malonyl-acyl-carrierprotein- + Iso-C6:0 ACP → 4 H2O + 4 CO2 + 8 NADP + 4 ACP + Iso-C14:0 ACP  (cytosol)
   Genes: UAWH01000016_1_191

74. b-ketoacyl synthetase (Iso-C15:0) (rxn13668_c0), EC 2.3.1.179, 2.3.1.41
   12 H+ + 8 NADPH + 4 Malonyl-acyl-carrierprotein- + Iso-C7:0 ACP → 4 H2O + 4 CO2 + 8 NADP + 4 ACP + iso-C15:0 ACP  (cytosol)
   Genes: UAWH01000016_1_191

75. b-ketoacyl synthetase (C15:0) (rxn13669_c0), EC 2.3.1.179, 2.3.1.41
   15 H+ + 10 NADPH + 5 Malonyl-acyl-carrierprotein- + Fatty Acid (n-C5:0 ACP) → 5 H2O + 5 CO2 + 10 NADP + 5 ACP + pentadecanoyl-ACP (n-C15:0ACP)  (cytosol)
   Genes: UAWH01000016_1_191

76. b-ketoacyl synthetase (Iso-C16:0) (rxn13671_c0), EC 2.3.1.179, 2.3.1.41
   15 H+ + 10 NADPH + 5 Malonyl-acyl-carrierprotein- + Iso-C6:0 ACP → 5 H2O + 5 CO2 + 10 NADP + 5 ACP + Iso-C16:0 ACP  (cytosol)
   Genes: UAWH01000016_1_191

77. b-ketoacyl synthetase (C17:0) (rxn13673_c0), EC 2.3.1.179, 2.3.1.41
   18 H+ + 12 NADPH + 6 Malonyl-acyl-carrierprotein- + Fatty Acid (n-C5:0 ACP) → 6 H2O + 6 CO2 + 12 NADP + 6 ACP + heptadecanoyl-ACP (n-C17:0ACP)  (cytosol)
   Genes: UAWH01000016_1_191